One subsystem of AGORA2 Escherichia coli KTE88, a genome-scale metabolic model of Escherichia coli KTE88, version 2.01: 3 reactions and 5 genes.

- 25(S)-trihydroxycoprostanoyl-CoA + NAD+ ⇌ 3a,7a-Dihydroxy-5b-24-oxocholestanoyl-CoA + H+ + NADH in the cytosol. 3alpha,7alpha,24-trihydroxy-5beta-cholestanoyl-CoA oxidoreductase (NAD), encoded by WGS_RS04700 or WGS_RS12410.
- 11-deoxycorticosterone ⇌ 20-Hydroxy-3-oxopregn-4-en-21-al in the cytosol. 11-Deoxycorticosterone ketol-isomerase, encoded by WP_000724161.1 or WGS_RS10295.
- 3beta-hydroxyandrost-5-en-17-one 3-sulfate(1-) + H2O → 3beta-hydroxyandrost-5-en-17-one + H+ + sulfate in the cytosol. Steryl-Sulfatase (EC 3.1.6.2), encoded by WGS_RS05570.

Genes: WGS_RS04700, WGS_RS12410, WP_000724161.1, WGS_RS10295, WGS_RS05570

Subsystem: Steroid metabolism